Organism: Saccharomyces cerevisiae
Category: Metabolite Pathway / Metabolic

## Description
The biosynthesis of cardiolipin (CL) begins in the endoplasmic reticulum. Glycerone phosphate interacts with an NADPH resulting in the release of NADP and glycerol 3-phosphate. Glycerol 3-phosphate reacts with glycerol-3-phosphate O-acyltransferase resulting in the release of 1-acyl-sn-glycerol 3-phosphate (lysophosphatidic acid or LysoPA). The resulting compound reacts with an acyl-CoA via lysophosphatidate acyltransferase, resulting in the release of a phosphatidic acid (PA or 1,2-diacyl-sn-glycerol 3-phosphate). Phosphatidic acid is transported to the mitochondrial outer membrane. Once in, it gets transported into the mitochondrial inner membrane. The phosphatidic acid reacts with cytidine triphosphate through a phosphatidate cytidyltransferase resulting in the release of a CDP-diacylglycerol (CDP-DG). The resulting compound reacts with a glycerol 3-phosphate through a CDP-diacylglycerol-glycerol-3-phosphate 3-phosphatidyltransferase resulting in the release of cytidine monophosphate and phosphatidylglycerophosphate (PGP). PGP reacts with phosphatidylglycerophosphatase GEP4 resulting in the release of phosphatidylglycerol (PG). PG reacts with a CDP-DG through a cardiolipin synthase resulting in the release of CL and cytidine monophosphate. Cardiolipin remodelling begins with the removal of an acyl chain to form 1-monolysocardiolipin (1-MLCL) via the lipase Cld1p. This is followed by the enzyme Taz1p transferring an acyl chain from a phospholipid (e.g. phosphatidylcholine) to reform cardiolipin.

## Proteins
Glycerol-3-phosphate O-acyltransferase 2 (GPT2, P36148); Glycerol-3-phosphate O-acyltransferase 1 (SCT1, P32784); acyl-CoA:lyso-phospholipid acyltransferase (ALE1, Q08548); Probable 1-acyl-sn-glycerol-3-phosphate acyltransferase (SLC1, P33333); Lipase 4 (TGL4, P36165); Lysophosphatidic acid:oleoyl-CoA acyltransferase 1 (LOA1, Q06508); Lipase 5 (TGL5, Q12043); CDP-diacylglycerol--glycerol-3-phosphate 3-phosphatidyltransferase (PGS1, P25578); Phosphatidate cytidylyltransferase, mitochondrial (TAM41, P53230); Phosphatidylglycerophosphatase GEP4, mitochondrial (GEP4, P38812); Protein UPS1, mitochondrial (UPS1, Q05776); Mitochondrial distribution and morphology protein 34 (MDM34, P53083); Phosphatidate cytidylyltransferase (CDS1, P38221); Mitochondrial distribution and morphology protein 35 (MDM35, O60200); Maintenance of mitochondrial morphology protein 1 (MMM1, P41800); Mitochondrial distribution and morphology protein 10 (MDM10, P18409); Mitochondrial distribution and morphology protein 12 (MDM12, Q92328); Cardiolipin synthase (CMP-forming) (CRD1, Q07560); lipase Cldp1 (CENPK1137D_3078, N1P9W4); transacylase Taz1p (CENPK1137D_1833, N1NWI7)

## Metabolites
(2E)-Hexadecenoyl-CoA; 1-MLCL(0:0/14:0/14:0/14:1(9Z)); 1-palmitoylglycerol 3-phosphate; 2-MLCL(14:0/14:0/14:1(9Z)/0:0); CDP-DG(14:0/14:0); CDP-DG(14:1(9Z)/30:0); CL(14:0/14:0/14:1(9Z)/30:0); Coenzyme A; Cytidine monophosphate; Cytidine triphosphate; Glycerol 3-phosphate; Glycerone phosphate; Hydrogen Ion; NADP; NADPH; PA(14:0/14:0); PG(14:0/14:0); PGP(14:0/14:0); Palmityl-CoA; Phosphate; Pyrophosphate; Water

## Reactions
1. Hydrogen Ion + Glycerone phosphate + NADPH => NADP + Glycerol 3-phosphate
2. (2E)-Hexadecenoyl-CoA + Glycerol 3-phosphate => Coenzyme A + 1-palmitoylglycerol 3-phosphate; enzyme: Glycerol-3-phosphate O-acyltransferase (GPT2, SCT1)
3. Palmityl-CoA + 1-palmitoylglycerol 3-phosphate => Coenzyme A + PA(14:0/14:0); enzyme: oleoyl-CoA: lysophosphatidate acyltransferase (LOA1, ALE1, TGL4, SLC1, TGL5)
4. Transport: PA(14:0/14:0) [Mitochondrial Outer Membrane] => PA(14:0/14:0) [Inner Membrane]; transporter: Ups1/Mdm35p heterodimer (UPS1, MDM35)
5. Transport: PA(14:0/14:0) [Endoplasmic Reticulum] => PA(14:0/14:0) [Mitochondrial Outer Membrane]; transporter: ERMES COMPLEX (MMM1, MDM12, MDM10, MDM34)
6. PA(14:0/14:0) + Cytidine triphosphate + Hydrogen Ion => CDP-DG(14:0/14:0) + Pyrophosphate; enzyme: Phosphatidate cytidylyltransferase (CDS1, TAM41); EC 2.7.7.41
7. CDP-DG(14:0/14:0) + Glycerol 3-phosphate => Cytidine monophosphate + Hydrogen Ion + PGP(14:0/14:0); enzyme: CDP-diacylglycerol--glycerol-3-phosphate 3-phosphatidyltransferase (PGS1); EC 2.7.8.5
8. Water + PGP(14:0/14:0) => PG(14:0/14:0) + Phosphate; enzyme: Phosphatidylglycerophosphatase GEP4, mitochondrial (GEP4); EC 3.1.3.27
9. CDP-DG(14:1(9Z)/30:0) + PG(14:0/14:0) => Cytidine monophosphate + CL(14:0/14:0/14:1(9Z)/30:0) + Hydrogen Ion; enzyme: Cardiolipin synthase (CMP-forming) (CRD1); EC 2.7.8.41
10. CL(14:0/14:0/14:1(9Z)/30:0) => CL(14:0/14:0/14:1(9Z)/30:0) (the change is not specified)
11. CL(14:0/14:0/14:1(9Z)/30:0) => 1-MLCL(0:0/14:0/14:0/14:1(9Z)); enzyme: lipase Cldp1 (CENPK1137D_3078)
12. 1-MLCL(0:0/14:0/14:0/14:1(9Z)) => 2-MLCL(14:0/14:0/14:1(9Z)/0:0)
13. 2-MLCL(14:0/14:0/14:1(9Z)/0:0) => 2-MLCL(14:0/14:0/14:1(9Z)/0:0) (the change is not specified)
14. 2-MLCL(14:0/14:0/14:1(9Z)/0:0) => CL(14:0/14:0/14:1(9Z)/30:0); enzyme: transacylase Taz1p (CENPK1137D_1833)

## References
PMID 8196651, PMID 7961476, PMID 15210723, PMID 7476212, PMID 8789261, PMID 9169874, PMID 11544256, PMID 8196765, PMID 24374639, PMID 7608137, PMID 1332308, PMID 8972579, PMID 8203164

Pathway: Cardiolipin Biosynthesis CL(14:0/14:0/14:1(9Z)/30:0) (SMP0007268, PW008126)